Fatty Acid Degradation in Francisella tularensis subsp. novicida
Subsystem of 264.27 (emmamglass/Bacterial_Pathogens_GENRE_Database), a genome-scale metabolic model of Francisella tularensis subsp. novicida. It holds 9 reactions and 7 genes.
The model file names no subsystems; reactions are grouped by the subsystem or pathway that their identifiers have in BiGG, VMH, KEGG or MetaCyc, so a group may be only a fragment of its pathway.
The model names genes by KEGG entries, such as efa:EF0111. These are probably homologs, not this organism's own genes.

1. primary_alcohol:NAD+ oxidoreductase, EC 1.1.1.1, 1.1.1.71
   1-Alcohol + NAD <=> RCHO + NADH + H+  (cytosol)
   Genes: efa:EF0111 or ftn:FTN_0409

2. Aldehyde:NAD+ oxidoreductase, EC 1.2.1.3, 1.2.1.5
   H2O + NAD + RCHO <=> Fatty acid + NADH + 2 H+  (cytosol)
   Genes: ftn:FTN_0963

3. Butanoyl-CoA:oxygen 2-oxidoreductase, EC 1.3.3.6, 1.3.8.1, 1.3.99.-
   Butyryl-CoA + FAD <=> Crotonyl-CoA + FADH2  (cytosol)
   Genes: ftn:FTN_1437

4. Probable Enoyl-Coa Hydratase/Isomerase, EC 4.2.1.-, 4.2.1.17, 4.2.1.55
   Crotonyl-CoA + H2O <=> (S)-3-Hydroxybutyryl-CoA  (cytosol)
   Genes: dex:HWD60_13890

5. Long-Chain-3-Hydroxyacyl-Coa Dehydrogenase, EC 1.1.1.211, 1.1.1.35
   NAD + (S)-3-Hydroxybutyryl-CoA <=> Acetoacetyl-CoA + NADH + H+  (cytosol)
   Genes: ftn:FTN_1438

6. Lauroyl-CoA:(acceptor) 2,3-oxidoreductase, EC 1.3.3.6, 1.3.99.-, 1.3.99.13
   FADH2 + (2E)-Dodecenoyl-CoA => Lauroyl-CoA + FAD  (cytosol)
   Genes: ftn:FTN_1437

7. Octanoyl-CoA:oxygen 2-oxidoreductase, EC 1.3.3.6, 1.3.99.-, 1.3.99.13
   FADH2 + (2E)-Octenoyl-CoA => Octanoyl-CoA + FAD  (cytosol)
   Genes: ftn:FTN_1437

8. Decanoyl-CoA:(acceptor) 2,3-oxidoreductase, EC 1.3.3.6, 1.3.99.-, 1.3.99.13
   FADH2 + (2E)-Decenoyl-CoA => Decanoyl-CoA + FAD  (cytosol)
   Genes: ftn:FTN_1437

9. Long-chain-fatty-acid:[acyl-carrier-protein] ligase (AMP-forming), EC 6.2.1.20
   Higher fatty acid + ATP + ACP <=> PPi + AMP + H+ + Acyl-[acyl-carrier protein]  (cytosol)
   Genes: sun:SUN_1164